Mus musculus (SchroederLabWSU/ecMMU1868-TPS): Urea cycle
Organism: Mus musculus
56 reactions and 23 genes.

- N(2)-Acetyl-L-Ornithine + H2O → Acetate + Ornithine in the cytoplasm. Acetylornithine deacetylase (EC 3.5.1.14, 3.5.1.16), encoded by Acy1.
- Acetate + L-Asparagine → N-Acetyl-L-Asparagine + H2O in the cytoplasm. Aspartoacylase (reversible), encoded by Acy3.
- N-Acetyl-L-Asparagine + H2O → Acetate + L-Asparagine in the cytoplasm. Aspartoacylase, encoded by Acy3.
- Guanidinoacetic Acid + Ornithine → L-Arginine + Glycine in the cytoplasm. Glycine amidinotransferase (c) (reversible) (EC 2.1.4.1), encoded by Gatm.
- L-Arginine + H2O → Ornithine + Urea in the cytoplasm. Arginase (EC 3.5.3.1), encoded by Arg1.
- H+ + Ornithine → CO2 + Putrescine in the cytoplasm. Ornithine Decarboxylase (EC 4.1.1.17), encoded by Odc1.
- S-Adenosylmethioninamine + Putrescine → 5-Methylthioadenosine + H+ + Spermidine in the cytoplasm. Spermidine synthase (EC 2.5.1.16), encoded by Srm.
- NAD+ + Spermidine → Dehydrospermidine + H+ + NADH in the cytoplasm. Deoxyhypusine Synthase (EC 2.5.1.46), no gene assigned.
- Dehydrospermidine + H+ + NADH → NAD+ + Spermidine in the cytoplasm. Deoxyhypusine Synthase (reversible) (EC 2.5.1.46), no gene assigned.
- Acetyl Coenzyme A + Spermidine → N(1)-Acetylspermidine + CoA + H+ in the cytoplasm. Spermidine acetyltransferase (EC 2.3.1.57), no gene assigned.
- N(1)-Acetylspermidine + CoA + H+ → Acetyl Coenzyme A + Spermidine in the cytoplasm. Spermidine acetyltransferase (reversible) (EC 2.3.1.57), no gene assigned.
- Acetyl Coenzyme A + Spermidine → CoA + H+ + N(8)-Acetylspermidine in the cytoplasm. Spermidine acetyltransferase (N8) (EC 2.3.1.57, 2.6.1.29), no gene assigned.
- CoA + H+ + N(8)-Acetylspermidine → Acetyl Coenzyme A + Spermidine in the cytoplasm. Spermidine acetyltransferase (N8) (reversible) (EC 2.3.1.57, 2.6.1.29), no gene assigned.
- S-Adenosylmethioninamine + Spermidine → 5-Methylthioadenosine + H+ + Spermine in the cytoplasm. Spermine synthase (EC 2.5.1.16, 2.5.1.22), encoded by Sms.
- S-Adenosylmethioninamine + Spermidine → 5-Methylthioadenosine + H+ + Spermine in the cytoplasm. Spermine synthase (EC 2.5.1.16, 2.5.1.22), encoded by Srm.
- Dehydrospermidine → Trimethylenediaminium + 1-Pyrroline in the cytoplasm. Deoxyhypusine Synthase, no gene assigned.
- Trimethylenediaminium + 1-Pyrroline → Dehydrospermidine in the cytoplasm. Deoxyhypusine Synthase (reversible), no gene assigned.
- 1-Pyrroline + H2O → 4-Aminobutanal in the cytoplasm. RE0691 (reversible) (EC 2.6.1.82), no gene assigned.
- 4-Aminobutanal → 1-Pyrroline + H2O in the cytoplasm. RE0691 (EC 2.6.1.82), no gene assigned.
- Urea [cytoplasm] → Urea [mitochondrion]. Urea transport via diffusion, encoded by Aqp9.
- Urea [mitochondrion] → Urea [cytoplasm]. Urea transport via diffusion (reversible), encoded by Aqp9.
- L-Arginine + H2O → Ornithine + Urea in the cytoplasm. Arginase (EC 3.5.3.1), encoded by Arg2.
- L-Arginine + Glycine → Guanidinoacetic Acid + Ornithine in the cytoplasm. Glycine amidinotransferase (c) (EC 2.1.4.1), encoded by Gatm.
- S-Adenosyl-L-Methionine + Guanidinoacetic Acid → S-Adenosyl-L-Homocysteine + Creatine + H+ in the cytoplasm. Guanidinoacetate N-methyltransferase (c) (EC 2.1.1.2), encoded by Gamt.
- S-Adenosyl-L-Homocysteine + Creatine + H+ → S-Adenosyl-L-Methionine + Guanidinoacetic Acid in the cytoplasm. Guanidinoacetate N-methyltransferase (c) (reversible) (EC 2.1.1.2), encoded by Gamt.
- ATP + Creatine → ADP + H+ + Phosphocreatine in the cytoplasm. ATP Creatine kinase (c) (EC 2.7.3.2), encoded by Ckb.
- Phosphocreatine → Creatinine + Orthophosphate in the cytoplasm. Creatinine synthase, no gene assigned.
- ATP + Creatine → ADP + H+ + Phosphocreatine in the cytoplasm. ATP Creatine kinase (c) (EC 2.7.3.2), encoded by Ckm.
- Creatine [cytoplasm] → Creatine [mitochondrion]. Creatine transport to/from mitochondria via diffusion, no gene assigned.
- ATP + Creatine → ADP + H+ + Phosphocreatine in the mitochondrion. ATP Creatine kinase (EC 2.7.3.2), encoded by Ckmt1.
- Phosphocreatine [mitochondrion] → Phosphocreatine [cytoplasm]. Phosphocreatine transport to/from mitochondria via diffusion, no gene assigned.
- ATP + Creatine → ADP + H+ + Phosphocreatine in the mitochondrion. ATP Creatine kinase (EC 2.7.3.2), encoded by Ckmt2.
- L-Arginine + H2O → Ornithine + Urea in the mitochondrion. Arginase (m) (EC 3.5.3.1), encoded by Arg2.
- Carbamoyl Phosphate + Ornithine → L-Citrulline + H+ + Orthophosphate in the mitochondrion. Ornithine carbamoyltransferase, irreversible (EC 2.1.3.3), encoded by Otc.
- 2-Oxoglutarate + Ornithine → L-Glutamate 5-Semialdehyde + L-Glutamate in the mitochondrion. L-Ornithine:2-oxo-acid aminotransferase (EC 2.6.1.13), encoded by Oat.
- L-Glutamate 5-Semialdehyde + L-Glutamate → 2-Oxoglutarate + Ornithine in the mitochondrion. L-Ornithine:2-oxo-acid aminotransferase (reversible) (EC 2.6.1.13), encoded by Oat.
- L-Glutamate 5-Semialdehyde + H2O + NAD+ → L-Glutamate + 2 H+ + NADH in the mitochondrion. L-Glutamate 5-semialdehyde:NAD+ oxidoreductase Arginine and proline metabolism EC:1.5.1.12 (EC 1.2.1.88), encoded by Aldh4a1.
- Acetyl Coenzyme A + L-Glutamate → N-Acetyl-L-Glutamate + CoA + H+ in the mitochondrion. N acteylglutamate synthase  mitochondrial (EC 2.3.1.1), encoded by Nags.
- ATP + L-Glutamate → ADP + L-Glutamate 5-Phosphate in the mitochondrion. Glutamate 5-kinase (m) (EC 2.7.2.11), encoded by Aldh18a1.
- L-Glutamate 5-Phosphate + H+ + NADPH → L-Glutamate 5-Semialdehyde + NADP+ + Orthophosphate in the mitochondrion. Glutamate-5-semialdehyde dehydrogenase, mitochondria (EC 1.2.1.41), encoded by Aldh18a1.
- L-Glutamate + 2 H+ + NADH → L-Glutamate 5-Semialdehyde + H2O + NAD+ in the mitochondrion. L-Glutamate 5-semialdehyde:NAD+ oxidoreductase Arginine and proline metabolism EC:1.5.1.12 (reversible) (EC 1.2.1.88), encoded by Aldh4a1.
- 2 ATP + CO2 + H2O + Ammonium → 2 ADP + Carbamoyl Phosphate + 3 H+ + Orthophosphate in the mitochondrion. Carbamoyl phosphate synthase (ammonia) (EC 6.3.4.16), encoded by Cps1.
- L-Glutamate 5-Semialdehyde → 1-Pyrroline-5-Carboxylate + H2O + H+ in the cytoplasm. L-glutamate 5-semialdehyde dehydratase (spontaneous), no gene assigned.
- H2O + Oxygen + Spermine → Spermine Monoaldehyde + Hydrogen Peroxide + Ammonium in the extracellular. RE0688, encoded by Aoc1.
- Spermine Monoaldehyde + H2O + Oxygen → Spermine Dialdehyde + Hydrogen Peroxide + Ammonium in the extracellular. RE0827, encoded by Aoc1.
- H2O + Oxygen + Spermidine → Spermidine Monoaldehyde 2 + Hydrogen Peroxide + Ammonium in the extracellular. RE0689, encoded by Aoc1.
- Spermidine Monoaldehyde 2 + H2O + Oxygen → Spermidine Dialdehyde + Hydrogen Peroxide + Ammonium in the extracellular. RE0690, encoded by Aoc1.
- H2O + Oxygen + Spermidine → Spermidine Monoaldehyde 1 + Hydrogen Peroxide + Ammonium in the extracellular. RE0828, encoded by Aoc1.
- Spermidine Monoaldehyde 1 + H2O + Oxygen → Spermidine Dialdehyde + Hydrogen Peroxide + Ammonium in the extracellular. RE3367, encoded by Aoc1.
- FAD + Sarcosine + 5,6,7,8-Tetrahydrofolate → FADH2 + Glycine + 5,10-Methylenetetrahydrofolate in the mitochondrion. Sarcosine dehydrogenase (m), encoded by Sardh.
- L-Glutamine + Pyruvate → 2-Oxoglutaramate + L-Alanine in the cytoplasm. L-Glutamine:pyruvate aminotransferase Glutamate metabolism EC:2.6.1.15, no gene assigned.
- 2-Oxoglutaramate + H2O → 2-Oxoglutarate + Ammonium in the cytoplasm. 2-Oxoglutaramate amidohydrolase Glutamate metabolism EC:3.5.1.3 (EC 3.5.1.111), encoded by Nit2.
- (S)-2-Aminobutanoate + 2-Oxoglutarate → 2-Oxobutanoate + L-Glutamate in the cytoplasm. Alanine Transaminase (EC 2.6.1.42), no gene assigned.
- 2-Oxobutanoate + L-Glutamate → (S)-2-Aminobutanoate + 2-Oxoglutarate in the cytoplasm. Alanine Transaminase (reversible) (EC 2.6.1.42), no gene assigned.
- L-Glutamine + Pyruvate → 2-Oxoglutaramate + L-Alanine in the mitochondrion. L-Glutamine:pyruvate aminotransferase Glutamate metabolism EC:2.6.1.15, no gene assigned.
- 2-Oxoglutaramate + H2O → 2-Oxoglutarate + Ammonium in the mitochondrion. 2-Oxoglutaramate amidohydrolase Glutamate metabolism EC:3.5.1.3 (EC 3.5.1.111), encoded by Nit2.